KBase model GCF_000180175.2: Glutathione metabolism
Organism: Plautia stali symbiont
5 reactions and 10 genes.
The model file names no subsystems; reactions are grouped by the subsystem or pathway that their identifiers have in BiGG, VMH, KEGG or MetaCyc, so a group may be only a fragment of its pathway.

reaction | equation | compartment | EC | gene rule | PMID
gamma-L-Glutamyl-L-cysteine:glycine ligase (ADP-forming) | ATP + Glycine + gamma-Glutamylcysteine → ADP + Phosphate + GSH + H+ | cytosol | 6.3.2.3 | EO5_RS15410 | -
glutathione gamma-glutamylaminopeptidase | H2O + GSH ⇌ L-Glutamate + Cys-Gly | cytosol | 2.3.2.2, 3.4.19.13 | EO5_RS01575 | -
L-Glutamate:L-cysteine gamma-ligase (ADP-forming) | ATP + L-Glutamate + L-Cysteine → ADP + Phosphate + H+ + gamma-Glutamylcysteine | cytosol | 6.3.2.2 | EO5_RS09970 | -
L-cysteinylglycine dipeptidase | H2O + Cys-Gly ⇌ Glycine + L-Cysteine | cytosol | 3.4.11.1, 3.4.11.2, 3.4.11.23 | EO5_RS09640 or EO5_RS07315 or EO5_RS04245 or EO5_RS18525 or EO5_RS03840 or EO5_RS03840 | -
glutathione:NADP+ oxidoreductase | NADP + 2 GSH ⇌ NADPH + H+ + Oxidized glutathione | cytosol | 1.6.4.2, 1.8.1.7 | EO5_RS17020 and EO5_RS00990 | -

Genes: EO5_RS15410, EO5_RS09970, EO5_RS09640, EO5_RS07315, EO5_RS04245, EO5_RS18525, EO5_RS03840, EO5_RS01575, EO5_RS17020, EO5_RS00990